Cyanoamino acid metabolism in Sanguibacter keddieii (strain ATCC 51767 / DSM 10542 / NCFB 3025 / ST-74)
Subsystem of Path2Models BMID000000141078, a genome-scale metabolic model of Sanguibacter keddieii (strain ATCC 51767 / DSM 10542 / NCFB 3025 / ST-74). It holds 11 reactions and 28 genes.
The model assigns no subsystems; reactions are grouped by the KEGG pathway of their KEGG reaction, so a group may be only a fragment of its pathway. Arrows are two-way because the pipeline did not curate directions.

1. 5,10-Methylenetetrahydrofolate:glycine hydroxymethyltransferase, EC 2.1.2.1
   (6R)-5,10-methylenetetrahydrofolate + H2O + glycine ⇌ L-serine + (6S)-5,6,7,8-tetrahydrofolate  (intracellular)
   Genes: Sked_27940 or Sked_00490 or MetaCyc_GHD3_2999_MONOMER or MetaCyc_GHD3_2789_MONOMER

2. RXN-5341.c, EC 3.2.1.21
   H2O + linamarin ⇌ beta-D-glucose + 2-hydroxy-2-methylpropanenitrile  (intracellular)
   Genes: Sked_02260 or Sked_02280 or Sked_02290 or Sked_02700 or Sked_03740 or Sked_04360 or Sked_08390 or Sked_10070 or Sked_10170 or Sked_11570 or Sked_19430 or Sked_33140 or Sked_35340 or MetaCyc_GHD3_269_MONOMER or MetaCyc_GHD3_305_MONOMER or MetaCyc_GHD3_836_MONOMER or MetaCyc_GHD3_1014_MONOMER

3. RXN-9674.c, EC 3.2.1.21
   beta-D-glucose + (2R)-2-hydroxy-2-methylbutanenitrile ⇌ lotaustralin + H2O  (intracellular)
   Genes: Sked_02260 or Sked_02280 or Sked_02290 or Sked_02700 or Sked_03740 or Sked_04360 or Sked_08390 or Sked_10070 or Sked_10170 or Sked_11570 or Sked_19430 or Sked_33140 or Sked_35340 or MetaCyc_GHD3_269_MONOMER or MetaCyc_GHD3_305_MONOMER or MetaCyc_GHD3_836_MONOMER or MetaCyc_GHD3_1014_MONOMER

4. RXN-9588.c, EC 3.2.1.-, 3.2.1.21
   H2O + dhurrin ⇌ beta-D-glucose + (S)-4-hydroxymandelonitrile  (intracellular)
   Genes: Sked_02260 or Sked_02280 or Sked_02290 or Sked_02700 or Sked_03740 or Sked_04360 or Sked_08390 or Sked_10070 or Sked_10170 or Sked_11570 or Sked_19430 or Sked_33140 or Sked_35340

5. amygdalin beta-glucosidase, EC 3.2.1.117, 3.2.1.21
   H2O + (R)-amygdalin ⇌ (R)-prunasin + D-glucopyranose  (intracellular)
   Genes: Sked_02260 or Sked_02280 or Sked_02290 or Sked_02700 or Sked_03740 or Sked_04360 or Sked_08390 or Sked_10070 or Sked_10170 or Sked_11570 or Sked_19430 or Sked_33140 or Sked_35340

6. (R)-Prunasin beta-D-glucohydrolase, EC 3.2.1.118, 3.2.1.21
   H2O + (R)-prunasin ⇌ mandelonitrile + D-glucopyranose  (intracellular)
   Genes: Sked_02260 or Sked_02280 or Sked_02290 or Sked_02700 or Sked_03740 or Sked_04360 or Sked_08390 or Sked_10070 or Sked_10170 or Sked_11570 or Sked_19430 or Sked_33140 or Sked_35340

7. N-hydroxy-L-phenylalanine,NADPH:oxygen oxidoreductase (N-hydroxylating), EC 1.14.13.124
   H2O + N,N-dihydroxy-L-phenylalaninate + NADP(+) ⇌ H(+) + N-hydroxy-L-phenylalaninate + dioxygen + NADPH  (intracellular)

8. L-phenylalanine,NADPH:oxygen oxidoreductase (N-hydroxylating), EC 1.14.13.124
   H2O + N-hydroxy-L-phenylalaninate + NADP(+) ⇌ dioxygen + NADPH + L-phenylalanine  (intracellular)

9. Formamide amidohydrolase, EC 3.5.1.49
   formamide + H2O ⇌ NH4(+) + formate  (intracellular)
   Genes: MetaCyc_GHD3_612_MONOMER or MetaCyc_GHD3_1729_MONOMER

10. L-Asparagine amidohydrolase, EC 3.5.1.1, 3.5.1.38, 3.5.5.4
   NH4(+) + L-aspartate(1-) ⇌ L-asparagine zwitterion + H2O  (intracellular)
   Genes: Sked_37190 or Sked_14520 or MetaCyc_GHD3_1391_MONOMER or MetaCyc_GHD3_3713_MONOMER

11. L-aspartate:ammonia ligase (AMP-forming), EC 6.3.1.1, 6.3.5.4
   H(+) + diphosphate(3-) + AMP + L-asparagine zwitterion ⇌ NH4(+) + ATP + L-aspartate(1-)  (intracellular)
   Genes: Sked_14520 or Sked_37190 or MetaCyc_GHD3_1449_MONOMER

Genes: Sked_37190, Sked_14520, MetaCyc_GHD3_1391_MONOMER, MetaCyc_GHD3_3713_MONOMER, Sked_27940, Sked_00490, MetaCyc_GHD3_2999_MONOMER, MetaCyc_GHD3_2789_MONOMER, Sked_02260, Sked_02280, Sked_02290, Sked_02700, Sked_03740, Sked_04360, Sked_08390, Sked_10070, Sked_10170, Sked_11570, Sked_19430, Sked_33140, Sked_35340, MetaCyc_GHD3_269_MONOMER, MetaCyc_GHD3_305_MONOMER, MetaCyc_GHD3_836_MONOMER, MetaCyc_GHD3_1014_MONOMER, MetaCyc_GHD3_1449_MONOMER, MetaCyc_GHD3_612_MONOMER, MetaCyc_GHD3_1729_MONOMER